iCN718 strain model 470.2908: Fructose and mannose metabolism
Organism: Acinetobacter baumannii strain 470.2908
6 reactions and 13 genes.

1. Fructose-1-phosphate kinase (FRUK), EC 2.7.1.56
   ATP C10H12N5O13P3 + D-Fructose 1-phosphate -> ADP C10H12N5O10P2 + D-Fructose 1,6-bisphosphate + H+  (cytosol)
   Genes: ABAYE1613

2. D Fructose 1 phosphate D glyceraldehyde 3 phosphate lyase (FBA2), EC 4.1.2.13
   D-Fructose 1-phosphate -> Dihydroxyacetone phosphate + D-Glyceraldehyde  (cytosol)
   Genes: ABAYE2088

3. L-fuculose 1-phosphate aldolase (FCLPA), EC 4.1.2.17
   L-Fuculose 1-phosphate <-> Dihydroxyacetone phosphate + L-Lactaldehyde  (cytosol)
   Genes: ABAYE3670

4. Phosphomannomutase (PMANM), EC 5.4.2.8
   D-Mannose 1-phosphate <-> D-Mannose 6-phosphate  (cytosol)
   Genes: ABAYE2928 or ABAYE3800

5. Mannose-6-phosphate isomerase (MAN6PI), EC 5.3.1.8
   D-Mannose 6-phosphate <-> D-Fructose 6-phosphate  (cytosol)

6. L-sorbosone dehydrogenase (SBDH)
   Nicotinamide adenine dinucleotide phosphate + D-Sorbitol 6-phosphate <-> H+ + Nicotinamide adenine dinucleotide phosphate - reduced + Sorbose 1-phosphate  (cytosol)
   Genes: ABAYE0043 or ABAYE0109 or ABAYE0479 or ABAYE1356 or ABAYE2589 or ABAYE2845 or ABAYE3187 or ABAYE3378

Genes: ABAYE1613, ABAYE2088, ABAYE2928, ABAYE3800, ABAYE0043, ABAYE0109, ABAYE0479, ABAYE1356, ABAYE2589, ABAYE2845, ABAYE3187, ABAYE3378, ABAYE3670